TYR-DEG-4HPAC in an organism or community that the file does not name
Subsystem of Mada85 (Talon-Jost/SynCom), a genome-scale metabolic model of an organism or community that the file does not name. It holds 19 reactions and 7 genes.

- H2O + O2 + Tryptamine → H2O2 + NH3 + Indoleacetaldehyde in the cytosol. Tryptamine:oxygen oxidoreductase(deaminating)(flavin-containing) (EC 1.4.3.4, 1.4.3.9), encoded by gnl_DSMZ_unitig_0_quiver_consensus_1237589_1238872. KEGG R02173; MetaNetX MNXR104952.
- H2O + O2 + Tyramine → H2O2 + NH3 + 4-Hydroxyphenylacetaldehyde in the cytosol. Tyramine:oxygen oxidoreductase(deaminating)(flavin-containing) (EC 1.4.3.4, 1.4.3.9), encoded by gnl_DSMZ_unitig_0_quiver_consensus_1237589_1238872. KEGG R02382; MetaNetX MNXR104996.
- H2O + NAD + 4-Hydroxyphenylacetaldehyde ⇌ 2 H+ + NADH + 4-Hydroxyphenylacetate in the cytosol. 4-Hydroxyphenylacetaldehyde:NAD+ oxidoreductase (EC 1.2.1.29), encoded by gnl_DSMZ_unitig_0_quiver_consensus_1029175_1030575 or gnl_DSMZ_unitig_0_quiver_consensus_1041464_1042942 or gnl_DSMZ_unitig_0_quiver_consensus_1611197_1609722 or gnl_DSMZ_unitig_0_quiver_consensus_2522847_2521372 or gnl_DSMZ_unitig_0_quiver_consensus_2972428_2973930 or gnl_DSMZ_unitig_0_quiver_consensus_3159396_3157924. MetaNetX MNXR95004.
- H2O + O2 + Aminoacetone → H2O2 + NH3 + 2-Oxopropanal in the cytosol. Aminoacetone:oxygen oxidoreductase(deaminating)(flavin-containing) (EC 1.4.3.4, 1.4.3.9), encoded by gnl_DSMZ_unitig_0_quiver_consensus_1237589_1238872. KEGG R02529; MetaNetX MNXR95149.
- H2O + O2 + Arterenol → H2O2 + NH3 + 3,4-Dihydroxymandelaldehyde in the cytosol. 4-[(1R)-2-Amino-1-hydroxyethyl]-1,2-benzenediol:oxygen oxidoreductase(deaminating)(flavin-containing) (EC 1.4.3.4, 1.4.3.9), encoded by gnl_DSMZ_unitig_0_quiver_consensus_1237589_1238872. KEGG R02532; MetaNetX MNXR94988.
- H2O + O2 + Phenethylamine → H2O2 + NH3 + alpha-Tolualdehyde in the cytosol. Phenethylamine:oxygen oxidoreductase (deaminating) (EC 1.4.3.4, 1.4.3.9), encoded by gnl_DSMZ_unitig_0_quiver_consensus_1237589_1238872. KEGG R02613; MetaNetX MNXR102461.
- H2O + O2 + Serotonin → H2O2 + NH3 + 5-Hydroxyindoleacetaldehyde in the cytosol. 5-Hydroxytryptamine:oxygen oxidoreductase(deaminating)(flavin-containing) (EC 1.4.3.4, 1.4.3.9), encoded by gnl_DSMZ_unitig_0_quiver_consensus_1237589_1238872. KEGG R02908; MetaNetX MNXR95082.
- H2O + O2 + L-Adrenaline → H2O2 + Methanamine + 3,4-Dihydroxymandelaldehyde in the cytosol. 4-[(1R)-1-Hydroxy-2-(methylamino)ethyl]-1,2-benzenediol:oxygen oxidoreductase(deaminating)(flavin-containing) (EC 1.4.3.4, 1.4.3.9), encoded by gnl_DSMZ_unitig_0_quiver_consensus_1237589_1238872. KEGG R02919; MetaNetX MNXR107825.
- H2O + O2 + N-Acetylputrescine → H2O2 + NH3 + N4-Acetylaminobutanal in the cytosol. N-Acetylputrescine:oxygen oxidoreductase(deaminating)(flavin-containing) (EC 1.4.3.4, 1.4.3.9), encoded by gnl_DSMZ_unitig_0_quiver_consensus_1237589_1238872. KEGG R04025; MetaNetX MNXR95900.
- H2O + O2 + Dopamine → H2O2 + NH3 + Protocatechuatealdehyde in the cytosol. 4-(2-Aminoethyl)-1,2-benzenediol:oxygen oxidoreductase(deaminating)(flavin-containing) (EC 1.4.3.4, 1.4.3.9), encoded by gnl_DSMZ_unitig_0_quiver_consensus_1237589_1238872. KEGG R04300; MetaNetX MNXR94989.
- H2O + O2 + 3-Methylhistamine → H2O2 + NH3 + Methylimidazoleacetaldehyde in the cytosol. N-Methylhistamine:oxygen oxidoreductase (deaminating) (copper-containing) (EC 1.4.3.4, 1.4.3.9), encoded by gnl_DSMZ_unitig_0_quiver_consensus_1237589_1238872. KEGG R04674; MetaNetX MNXR109037.
- H2O + O2 + 3-Methoxytyramine → H2O2 + NH3 + 3-Methoxy-4-hydroxyphenylacetaldehyde in the cytosol. 3-Methoxytyramine:oxygen oxidoreductase (deaminating) (copper-containing) (EC 1.4.3.4, 1.4.3.9), encoded by gnl_DSMZ_unitig_0_quiver_consensus_1237589_1238872. KEGG R04890; MetaNetX MNXR94931.
- H2O + O2 + L-Normetanephrine → H2O2 + NH3 + 3-Methoxy-4-hydroxyphenylglycolaldehyde in the cytosol. L-Normetanephrine:oxygen oxidoreductase (deaminating) (copper-containing) (EC 1.4.3.4, 1.4.3.9), encoded by gnl_DSMZ_unitig_0_quiver_consensus_1237589_1238872. KEGG R04893; MetaNetX MNXR109198.
- H2O + O2 + L-Metanephrine → H2O2 + Methanamine + 3-Methoxy-4-hydroxyphenylglycolaldehyde in the cytosol. L-Metanephrine:oxygen oxidoreductase (deaminating) (flavin-containing) (EC 1.4.3.4, 1.4.3.9), encoded by gnl_DSMZ_unitig_0_quiver_consensus_1237589_1238872. KEGG R04894; MetaNetX MNXR109199.
- O2 + 3-Hydroxykynurenamine → H2O2 + NH3 + Quinoline-4,8-diol in the cytosol. 3-Hydroxykynurenamine:oxygen oxidoreductase(deaminating)(flavin-containing) (EC 1.4.3.4, 1.4.3.9), encoded by gnl_DSMZ_unitig_0_quiver_consensus_1237589_1238872. KEGG R04907; MetaNetX MNXR94907.
- O2 + 5-Hydroxykynurenamine → H2O2 + NH3 + Quinoline-4,6-diol in the cytosol. 5-Hydroxykynurenamine:oxygen oxidoreductase(deaminating)(flavin-containing) (EC 1.4.3.4, 1.4.3.9), encoded by gnl_DSMZ_unitig_0_quiver_consensus_1237589_1238872.
- H2O + O2 + Didemethylcitalopram → H2O2 + NH3 + Citalopram aldehyde in the cytosol. didemethylcitalopram:oxygen oxidoreductase(deaminating)(flavin-containing) (EC 1.4.3.4, 1.4.3.9), encoded by gnl_DSMZ_unitig_0_quiver_consensus_1237589_1238872. KEGG R08348; MetaNetX MNXR97217.
- H2O + O2 + Citalopram → H2O2 + Citalopram aldehyde + (CH3)2NH in the cytosol. Citalopram:oxygen oxidoreductase(deaminating)(flavin-containing) (EC 1.4.3.4, 1.4.3.9), encoded by gnl_DSMZ_unitig_0_quiver_consensus_1237589_1238872. KEGG R08346; MetaNetX MNXR111897.
- H2O + O2 + Demethylcitalopram → H2O2 + Methanamine + Citalopram aldehyde in the cytosol. Demethylcitalopram:oxygen oxidoreductase(deaminating)(flavin-containing) (EC 1.4.3.4, 1.4.3.9), encoded by gnl_DSMZ_unitig_0_quiver_consensus_1237589_1238872. KEGG R08347; MetaNetX MNXR111898.